A KEGG organism pathway
Organism: Streptomyces sp. S1D4-11 (Prokaryotes > Bacteria > Actinomycetota > Streptomyces)
Projected from a reference pathway through KEGG orthologs, so not all of it need apply to this organism.

Reactions:
- L-4-Hydroxyphenylglycine + L-Arginine + L-Serine => Nocardicin G. 5 ATP + 3 L-4-Hydroxyphenylglycine + L-Arginine + L-Serine + H2O <=> 5 AMP + 5 Diphosphate + Nocardicin G + L-4-Hydroxyphenylglycyl-L-arginine (R10880). Catalysed by MbtH protein: HEP87_29445, HEP87_29860, HEP87_38025, HEP87_45500.
- L-Aspartate => 4-Phospho-L-aspartate. ATP + L-Aspartate <=> ADP + 4-Phospho-L-aspartate (R00480, EC 2.7.2.4). Catalysed by aspartate kinase: HEP87_29360.
- Sulfate => Adenylyl sulfate. ATP + Sulfate <=> Diphosphate + Adenylyl sulfate (R00529, EC 2.7.7.4). Catalysed by sulfate adenylyltransferase subunit 1: HEP87_38770, HEP87_39525; sulfate adenylyltransferase subunit 2: cysD (HEP87_38775), cysD (HEP87_39530).
- Pyruvate + L-Aspartate 4-semialdehyde => (2S,4S)-4-Hydroxy-2,3,4,5-tetrahydrodipicolinate. L-Aspartate 4-semialdehyde + Pyruvate <=> (2S,4S)-4-Hydroxy-2,3,4,5-tetrahydrodipicolinate + H2O (R10147, EC 4.3.3.7). Catalysed by 4-hydroxy-tetrahydrodipicolinate synthase: HEP87_15200, dapA (HEP87_15325), HEP87_19430, dapA (HEP87_37550), HEP87_63815, HEP87_64585.
- (2S,4S)-4-Hydroxy-2,3,4,5-tetrahydrodipicolinate => 2,3,4,5-Tetrahydrodipicolinate. 2,3,4,5-Tetrahydrodipicolinate + NAD+ + H2O <=> (2S,4S)-4-Hydroxy-2,3,4,5-tetrahydrodipicolinate + NADH + H+ (R04198, EC 1.17.1.8). Catalysed by 4-hydroxy-tetrahydrodipicolinate reductase: dapB (HEP87_37525).
- (2S,4S)-4-Hydroxy-2,3,4,5-tetrahydrodipicolinate => 2,3,4,5-Tetrahydrodipicolinate. 2,3,4,5-Tetrahydrodipicolinate + NADP+ + H2O <=> (2S,4S)-4-Hydroxy-2,3,4,5-tetrahydrodipicolinate + NADPH + H+ (R04199, EC 1.17.1.8). Catalysed by 4-hydroxy-tetrahydrodipicolinate reductase: dapB.
- (S)-4-Hydroxymandelate => 4-Hydroxyphenylglyoxylate. (S)-4-Hydroxymandelate + Oxygen <=> 4-Hydroxyphenylglyoxylate + Hydrogen peroxide (R06633, EC 1.1.3.46). Catalysed by 4-hydroxymandelate oxidase: HEP87_18855.

Other genes on the map:
- HEP87_20335: aspartate-semialdehyde dehydrogenase [K00133; EC 1.2.1.11]
- HEP87_29365: aspartate-semialdehyde dehydrogenase [K00133; EC 1.2.1.11]

Name of this pathway: Monobactam biosynthesis - Streptomyces sp. S1D4-11
KEGG pathway stsd00261
Class: Metabolism > Biosynthesis of other secondary metabolites
